Mada106 (Talon-Jost/SynCom): succinate fermentation to butanoate
Organism: an organism or community that the file does not name
7 reactions and 9 genes.

reaction | equation | compartment | EC | gene rule | PMID
Butyryl-CoA dehydrogenase (Etf complex) | 2 NADH + Crotonyl-CoA + 2 Oxidizedferredoxin → 2 NAD + Butyryl-CoA + 2 Reducedferredoxin | cytosol | 1.3.1.109 | gnl_DSMZ_unitig_0_quiver_consensus_2143555_2142407 or gnl_DSMZ_unitig_0_quiver_consensus_2304169_2303027 or gnl_DSMZ_unitig_0_quiver_consensus_2328967_2327798 or gnl_DSMZ_unitig_0_quiver_consensus_334719_333613 or gnl_DSMZ_unitig_0_quiver_consensus_44310_45413 or gnl_DSMZ_unitig_0_quiver_consensus_690165_691319 | -
Butanoyl-CoA:acetate CoA-transferase | Acetate + Butyryl-CoA ⇌ Acetyl-CoA + Butyrate | cytosol | 2.8.3.1, 2.8.3.8 | gnl_DSMZ_unitig_0_quiver_consensus_2292924_2293712 and gnl_DSMZ_unitig_0_quiver_consensus_2293747_2294373 | -
Acetoacetyl-CoA:acetate CoA-transferase | Acetate + Acetoacetyl-CoA ⇌ Acetyl-CoA + Acetoacetate | cytosol | 2.8.3.1, 2.8.3.8 | gnl_DSMZ_unitig_0_quiver_consensus_2292924_2293712 and gnl_DSMZ_unitig_0_quiver_consensus_2293747_2294373 | -
3-hydroxy-5-oxohexanoyl-CoA:acetate CoA-transferase | H+ + Acetyl-CoA + 3-Hydroxy-5-oxohexanoate ⇌ Acetate + 3-Hydroxy-5-oxohexanoyl-CoA | cytosol | 2.8.3.1, 2.8.3.8 | gnl_DSMZ_unitig_0_quiver_consensus_2292924_2293712 and gnl_DSMZ_unitig_0_quiver_consensus_2293747_2294373 | -
Acyl-CoA:acetate CoA-transferase | Acetate + Acyl-CoA → H+ + Acetyl-CoA + Alkanate | cytosol | 2.8.3.1, 2.8.3.8 | gnl_DSMZ_unitig_0_quiver_consensus_2292924_2293712 and gnl_DSMZ_unitig_0_quiver_consensus_2293747_2294373 | -
Acetyl-CoA:hexanoate-CoA transferase | Acetyl-CoA + Hexanoate ⇌ Acetate + Hexanoyl-CoA | cytosol | 2.8.3.1, 2.8.3.8 | gnl_DSMZ_unitig_0_quiver_consensus_2292924_2293712 and gnl_DSMZ_unitig_0_quiver_consensus_2293747_2294373 | -
RXN-8807 | Acetyl-CoA + Succinate ⇌ Acetate + Succinyl-CoA | cytosol | 2.8.3.18 | gnl_DSMZ_unitig_0_quiver_consensus_1289313_1287808 | -

Genes: gnl_DSMZ_unitig_0_quiver_consensus_2292924_2293712, gnl_DSMZ_unitig_0_quiver_consensus_2293747_2294373, gnl_DSMZ_unitig_0_quiver_consensus_1289313_1287808, gnl_DSMZ_unitig_0_quiver_consensus_2143555_2142407, gnl_DSMZ_unitig_0_quiver_consensus_2304169_2303027, gnl_DSMZ_unitig_0_quiver_consensus_2328967_2327798, gnl_DSMZ_unitig_0_quiver_consensus_334719_333613, gnl_DSMZ_unitig_0_quiver_consensus_44310_45413, gnl_DSMZ_unitig_0_quiver_consensus_690165_691319